De Novo Triacylglycerol Biosynthesis TG(22:0/20:0/i-24:0) (PW143774)

Organism: Mus musculus
Category: Metabolic
Propagated by homology from PW037108

Summary:
A triglyceride (TG, triacylglycerol, TAG, or triacylglyceride) is an ester derived from glycerol and three fatty acids. Triglycerides are the main constituents of body fat in humans and other animals, as well as vegetable fat. They are also present in the blood to enable the bidirectional transference of adipose fat and blood glucose from the liver, and are a major component of human skin oils. (Wikipedia) De novo biosynthesis of triglycerides is also known as the phosphatidic acid pathway, and it is mainly associated with the liver and adipose tissue. All membrane-localized enzymes are coloured dark green in the image. First, dihydroxyacetone phosphate (or glycerone phosphate) from glycolysis is used by the cytosolic enzyme glycerol-3-phosphate dehydrogenase [NAD(+)] to synthesize sn-glycerol 3-phosphate. Second, the mitochondrial outer membrane enzyme glycerol-3-phosphate acyltransferase esterifies an acyl-group to the sn-1 position of sn-glycerol 3-phosphate to form 1-acyl-sn-glycerol 3-phosphate (lysophosphatidic acid or LPA). The next three steps are localized to the endoplasmic reticulum membrane. The enzyme 1-acyl-sn-glycerol-3-phosphate acyltransferase converts LPA into phosphatidic acid (1,2-diacyl-sn-glycerol 3-phosphate) by esterifying an acyl-group to the sn-2 position of the glycerol backbone. Next, magnesium-dependent phosphatidate phosphatase catalyzes the conversion of phosphatidic acid into diacylglycerol. Last, the enzyme diacylglycerol O-acyltransferase synthesizes triacylglycerol from diacylglycerol and a fatty acyl-CoA.

Reactions among these elements:
1. Dihydroxyacetone phosphate + NADH => Glycerol 3-phosphate + NAD; enzyme: Glycerol-3-phosphate dehydrogenase [NAD(+)], cytoplasmic (Gpd1)
2. Docosanoyl-CoA + Glycerol 3-phosphate => Coenzyme A + LysoPA(22:0/0:0); enzyme: Glycerol-3-phosphate acyltransferase (Gpam)
3. LysoPA(22:0/0:0) + Eicosanoyl-CoA => Coenzyme A + PA(22:0/20:0); enzyme: 1-Acyl-sn-glycerol-3-phosphate acyltransferase
4. PA(22:0/20:0) + Water => DG(22:0/20:0/0:0) + Phosphate; enzyme: Phosphatidate phosphatase
5. DG(22:0/20:0/0:0) + Isotetracosanoyl-CoA => TG(22:0/20:0/i-24:0) + Coenzyme A; enzyme: Diacylglycerol O-acyltransferase

Proteins:
Glycerol-3-phosphate dehydrogenase [NAD(+)], cytoplasmic (Gpd1, P13707); Glycerol-3-phosphate dehydrogenase [NAD(+)], cytoplasmic (Gpd1, Q5DTS5); Glycerol-3-phosphate acyltransferase; 1-acyl-sn-glycerol-3-phosphate acyltransferase

Genes in the diagram:
Gpam, Agpat1, Lpin1, Dgat1

Metabolites:
Coenzyme A; DG(22:0/20:0/0:0); Dihydroxyacetone phosphate; Docosanoyl-CoA; Eicosanoyl-CoA; Glycerol 3-phosphate; Hydrogen Ion; Isotetracosanoyl-CoA; LysoPA(22:0/0:0); NAD; NADH; PA(22:0/20:0); Phosphate; TG(22:0/20:0/i-24:0); Water